Pathway: Selenocompound metabolism - Fusobacterium animalis 4_8
KEGG pathway fus00450
Organism: Fusobacterium animalis 4_8 (Prokaryotes > Bacteria > Fusobacteriota > Fusobacterium)
Projected from a reference pathway through KEGG orthologs, so not all of it need apply to this organism.
Only part of this genome's gene assignments is listed here.
Class: Metabolism > Metabolism of other amino acids

Reactions
- L-Selenocystathionine => Selenohomocysteine. L-Selenocystathionine + H2O <=> Selenohomocysteine + Ammonia + Pyruvate (R04941, EC 4.4.1.13). Catalysed by cysteine-S-conjugate beta-lyase: HMPREF0409_00507.
- Selenohomocysteine => L-Selenomethionine. Selenohomocysteine + 5-Methyltetrahydropteroyltri-L-glutamate <=> L-Selenomethionine + Tetrahydropteroyltri-L-glutamate (R09365, EC 2.1.1.13). Catalysed by 5-methyltetrahydrofolate--homocysteine methyltransferase: HMPREF0409_01295.
